A KEGG organism pathway
Organism: Algibacter luteus (Prokaryotes > Bacteria > Bacteroidota > Algibacter)
Derived from the reference map by orthology, which does not show that the pathway is active here.
Only part of this genome's gene assignments is listed here. (part 4 of 6)

Reaction sequence 63:
7. Isopentenyl diphosphate <=> Dimethylallyl diphosphate (R01123, EC 5.3.3.2). Catalysed by isopentenyl-diphosphate Delta-isomerase: idi (O5O44_12530).

Reaction sequence 64 (genes listed for only part of it):
1. GTP <=> (8S)-3',8-Cyclo-7,8-dihydroguanosine 5'-triphosphate. GTP + S-Adenosyl-L-methionine + Reduced acceptor <=> (8S)-3',8-Cyclo-7,8-dihydroguanosine 5'-triphosphate + 5'-Deoxyadenosine + L-Methionine + Acceptor (R09394, EC 4.1.99.22). Catalysed by GTP 3',8-cyclase: O5O44_01925, moaA (O5O44_08355).
2. (8S)-3',8-Cyclo-7,8-dihydroguanosine 5'-triphosphate <=> Precursor Z. (8S)-3',8-Cyclo-7,8-dihydroguanosine 5'-triphosphate + H2O <=> Precursor Z + Diphosphate (R11372, EC 4.6.1.17). Catalysed by cyclic pyranopterin monophosphate synthase: moaCB (O5O44_08360).
3. Precursor Z <=> Molybdopterin. Precursor Z + 2 Thiocarboxy-[sulfur-carrier protein] <=> Molybdopterin + 2 Sulfur-carrier protein (R09395, EC 2.8.1.12). Catalysed by molybdopterin synthase catalytic subunit: O5O44_08365.
4. Molybdopterin <=> Adenylated molybdopterin. Reaction R09726.
5. Adenylated molybdopterin <=> Molybdoenzyme molybdenum cofactor. Adenylated molybdopterin + Molybdate <=> Molybdoenzyme molybdenum cofactor + AMP + H2O (R09735, EC 2.10.1.1). Catalysed by molybdopterin molybdotransferase: O5O44_08395.

Reaction sequence 65 (genes listed for only part of it):
1. D-Fructose 6-phosphate <=> D-Glucosamine 6-phosphate. L-Glutamine + D-Fructose 6-phosphate <=> L-Glutamate + D-Glucosamine 6-phosphate (R00768, EC 2.6.1.16). Catalysed by glutamine---fructose-6-phosphate transaminase (isomerizing): glmS (O5O44_02405).
2. D-Glucosamine 6-phosphate <=> alpha-D-Glucosamine 1-phosphate. Reaction R02060.
3. alpha-D-Glucosamine 1-phosphate <=> N-Acetyl-alpha-D-glucosamine 1-phosphate. Reaction R05332.
4. N-Acetyl-alpha-D-glucosamine 1-phosphate <=> UDP-N-acetyl-alpha-D-glucosamine. Reaction R00416.
5. UDP-N-acetyl-alpha-D-glucosamine <=> UDP-N-acetyl-3-(1-carboxyvinyl)-D-glucosamine. Phosphoenolpyruvate + UDP-N-acetyl-alpha-D-glucosamine <=> UDP-N-acetyl-3-(1-carboxyvinyl)-D-glucosamine + Orthophosphate (R00660, EC 2.5.1.7). Catalysed by UDP-N-acetylglucosamine 1-carboxyvinyltransferase: murA (O5O44_07605).
6. UDP-N-acetyl-3-(1-carboxyvinyl)-D-glucosamine <=> UDP-N-acetylmuramate. UDP-N-acetylmuramate + NAD+ <=> UDP-N-acetyl-3-(1-carboxyvinyl)-D-glucosamine + NADH + H+ (R03191, EC 1.3.1.98). Catalysed by UDP-N-acetylmuramate dehydrogenase: murB (O5O44_13085). Alternatively: UDP-N-acetylmuramate + NADP+ <=> UDP-N-acetyl-3-(1-carboxyvinyl)-D-glucosamine + NADPH + H+ (R03192, EC 1.3.1.98). Catalysed by UDP-N-acetylmuramate dehydrogenase: murB.

Reaction sequence 66:
1. Chorismate <=> Prephenate (R01715, EC 5.4.99.5). Catalysed by chorismate mutase: O5O44_15605.
2. Prephenate <=> Phenylpyruvate. Prephenate <=> Phenylpyruvate + H2O + CO2 (R01373, EC 4.2.1.51). Catalysed by prephenate dehydratase: O5O44_15620.
3. Phenylpyruvate <=> L-Phenylalanine. L-Phenylalanine + 2-Oxoglutarate <=> Phenylpyruvate + L-Glutamate (R00694, EC 2.6.1.1, 2.6.1.9). Catalysed by aspartate aminotransferase: O5O44_13080, O5O44_13395; histidinol-phosphate aminotransferase: hisC.

Reaction sequence 67 (genes listed for only part of it):
1. L-Methionine <=> S-Adenosyl-L-methionine. Orthophosphate + Diphosphate + S-Adenosyl-L-methionine <=> ATP + L-Methionine + H2O (R00177, EC 2.5.1.6). Catalysed by S-adenosylmethionine synthetase: metK (O5O44_15910).
2. S-Adenosyl-L-methionine <=> S-Adenosyl-L-homocysteine. Reaction R04858.
3. S-Adenosyl-L-homocysteine <=> L-Homocysteine. S-Adenosyl-L-homocysteine + H2O <=> Adenosine + L-Homocysteine (R00192, EC 3.13.2.1). Catalysed by adenosylhomocysteinase: ahcY (O5O44_02835).
4. L-Serine + L-Homocysteine <=> L-Cystathionine. L-Serine + L-Homocysteine <=> L-Cystathionine + H2O (R01290, EC 4.2.1.22). Catalysed by cystathionine beta-synthase: O5O44_05435, O5O44_09885.

Reaction sequence 68:
1. Phosphoenolpyruvate <=> Oxaloacetate. Orthophosphate + Oxaloacetate <=> H2O + Phosphoenolpyruvate + CO2 (R00345, EC 4.1.1.31). Catalysed by phosphoenolpyruvate carboxylase: O5O44_00540.
2. Oxaloacetate <=> L-Aspartate. L-Aspartate + 2-Oxoglutarate <=> Oxaloacetate + L-Glutamate (R00355, EC 2.6.1.1). Catalysed by aspartate aminotransferase: O5O44_13080, O5O44_13395.
3. L-Aspartate <=> Oxaloacetate. Reaction R00355 (O5O44_13080, O5O44_13395), as in step 2 of reaction sequence 68.
4. Oxaloacetate <=> Phosphoenolpyruvate. Reaction R00341 (pckA), as in step 1 of reaction sequence 7.

Reaction sequence 69:
1. Propanoyl-CoA <=> (S)-Methylmalonyl-CoA. ATP + Propanoyl-CoA + HCO3- <=> ADP + Orthophosphate + (S)-Methylmalonyl-CoA (R01859, EC 6.4.1.3). Catalysed by propionyl-CoA carboxylase beta subunit: O5O44_11540.
2. (S)-Methylmalonyl-CoA <=> (R)-Methylmalonyl-CoA. (R)-Methylmalonyl-CoA <=> (S)-Methylmalonyl-CoA (R02765, EC 5.1.99.1). Catalysed by methylmalonyl-CoA/ethylmalonyl-CoA epimerase: mce (O5O44_01200).
3. (R)-Methylmalonyl-CoA <=> Succinyl-CoA (R00833, EC 5.4.99.2). Catalysed by methylmalonyl-CoA mutase: scpA (O5O44_04640), O5O44_04650.

Reaction sequence 70 (genes listed for only part of it):
1. Sulfate <=> Adenylyl sulfate. ATP + Sulfate <=> Diphosphate + Adenylyl sulfate (R00529, EC 2.7.7.4). Catalysed by sulfate adenylyltransferase subunit 1: O5O44_15705; sulfate adenylyltransferase subunit 2: cysD (O5O44_15710).
2. Adenylyl sulfate <=> 3'-Phosphoadenylyl sulfate. Reaction R00509.
3. 3'-Phosphoadenylyl sulfate <=> Sulfite. Thioredoxin + 3'-Phosphoadenylyl sulfate <=> Thioredoxin disulfide + Sulfite + Adenosine 3',5'-bisphosphate (R02021, EC 1.8.4.8). Catalysed by phosphoadenosine phosphosulfate reductase: O5O44_15715.
4. Sulfite <=> Hydrogen sulfide. Hydrogen sulfide + 6 Oxidized ferredoxin + 3 H2O <=> Sulfite + 6 Reduced ferredoxin + 6 H+ (R00859, EC 1.8.7.1). Catalysed by sulfite reductase (ferredoxin): O5O44_15700.

Reaction sequence 71:
1. Nitrate <=> Nitrite. Nitrite + H2O + 2 Oxidized ferredoxin <=> Nitrate + 2 Reduced ferredoxin (R00791, EC 1.7.7.2). Catalysed by ferredoxin-nitrate reductase: O5O44_08220. Alternatively: Nitrite + Acceptor + H2O <=> Nitrate + Reduced acceptor (R00798, EC 1.7.99.-). Catalysed by nitrate reductase (cytochrome): O5O44_08405.
2. Nitrite <=> Ammonia. Ammonia + 3 NAD+ + 2 H2O <=> Nitrite + 3 NADH + 3 H+ (R00787, EC 1.7.1.15). Catalysed by nitrite reductase (NADH) large subunit: nirB (O5O44_08180); nitrite reductase (NADH) small subunit: nirD (O5O44_08185).

Reaction sequence 72 (genes listed for only part of it):
1. Hydroxyproline <=> cis-4-Hydroxy-D-proline (R03296, EC 5.1.1.8). Catalysed by 4-hydroxyproline epimerase: O5O44_03440.
2. cis-4-Hydroxy-D-proline <=> 1-Pyrroline-4-hydroxy-2-carboxylate. Reaction R11428.
3. 1-Pyrroline-4-hydroxy-2-carboxylate <=> 2,5-Dioxopentanoate. 1-Pyrroline-4-hydroxy-2-carboxylate + H2O <=> 2,5-Dioxopentanoate + Ammonia (R02280, EC 3.5.4.22). Catalysed by 1-pyrroline-4-hydroxy-2-carboxylate deaminase: O5O44_03425.
4. 2,5-Dioxopentanoate <=> 2-Oxoglutarate. 2,5-Dioxopentanoate + NADP+ + H2O <=> 2-Oxoglutarate + NADPH + H+ (R00264, EC 1.2.1.26, 1.2.1.3). Catalysed by aldehyde dehydrogenase (NAD+): O5O44_10590; 2,5-dioxopentanoate dehydrogenase: O5O44_03435.

Reaction sequence 73 (genes listed for only part of it):
1. 3-Phospho-D-glycerate <=> 3-Phosphonooxypyruvate. 3-Phospho-D-glycerate + NAD+ <=> 3-Phosphonooxypyruvate + NADH + H+ (R01513, EC 1.1.1.95). Catalysed by D-3-phosphoglycerate dehydrogenase / 2-oxoglutarate reductase: O5O44_00630, O5O44_06965.
2. 3-Phosphonooxypyruvate <=> O-Phospho-L-serine. O-Phospho-L-serine + 2-Oxoglutarate <=> 3-Phosphonooxypyruvate + L-Glutamate (R04173, EC 2.6.1.52). Catalysed by phosphoserine aminotransferase: serC (O5O44_06970).
3. O-Phospho-L-serine <=> L-Serine. Reaction R00582.

Reaction sequence 74 (genes listed for only part of it):
1. D-Galactose <=> alpha-D-Galactose (R10619, EC 5.1.3.3). Catalysed by aldose 1-epimerase: O5O44_08555.
2. alpha-D-Galactose <=> alpha-D-Galactose 1-phosphate. Reaction R01092.
3. alpha-D-Galactose 1-phosphate + UDP-glucose <=> UDP-alpha-D-galactose + D-Glucose 1-phosphate. Reaction R00955.
4. UDP-alpha-D-galactose <=> UDP-glucose. UDP-glucose <=> UDP-alpha-D-galactose (R00291, EC 5.1.3.2). Catalysed by UDP-glucose 4-epimerase: galE (O5O44_16010).

Reaction sequence 75:
1. Starch <=> D-Glucose 1-phosphate. Starch + Orthophosphate <=> Amylose + D-Glucose 1-phosphate (R02111, EC 2.4.1.1). Catalysed by glycogen phosphorylase: glgP (O5O44_10465).
2. D-Glucose 1-phosphate <=> D-Glucose 6-phosphate (R08639, EC 5.4.2.2). Catalysed by phosphoglucomutase: O5O44_05705, O5O44_10805.

Reaction sequence 76 (genes listed for only part of it):
1. GMP <=> Guanosine. GMP + H2O <=> Guanosine + Orthophosphate (R01227, EC 3.1.3.5). Catalysed by 5'-nucleotidase: O5O44_07775; 5'/3'-nucleotidase: surE (O5O44_13615).
2. Guanosine <=> Guanine. Guanosine + Orthophosphate <=> Guanine + alpha-D-Ribose 1-phosphate (R02147, EC 2.4.2.1). Catalysed by purine-nucleoside phosphorylase: O5O44_03750; purine-nucleoside phosphorylase: deoD (O5O44_08485); purine/pyrimidine-nucleoside phosphorylase: O5O44_00435.
3. Guanine <=> Xanthine. Reaction R01676.
4. Xanthine <=> Urate. Reaction R02103 or R02107.

Reaction sequence 77 (genes listed for only part of it):
1. Lycopene <=> delta-Carotene. Reaction R06963.
2. delta-Carotene <=> alpha-Carotene (R06962, EC 5.5.1.19). Catalysed by lycopene beta-cyclase: O5O44_06645.
3. alpha-Carotene <=> Zeinoxanthin. alpha-Carotene + 2 Reduced ferredoxin + H+ + Oxygen <=> Zeinoxanthin + 2 Oxidized ferredoxin + H2O (R07530, EC 1.14.15.24). Catalysed by beta-carotene 3-hydroxylase: O5O44_06650.
4. Zeinoxanthin <=> Lutein. Reaction R07531.

Further reactions:
(S)-3-Hydroxyhexadecanoyl-CoA <=> 3-Oxopalmitoyl-CoA. (S)-3-Hydroxyhexadecanoyl-CoA + NAD+ <=> 3-Oxopalmitoyl-CoA + NADH + H+ (R04737, EC 1.1.1.35). Catalysed by 3-hydroxyacyl-CoA dehydrogenase: O5O44_05565.
3-Oxopalmitoyl-CoA <=> Tetradecanoyl-CoA + Acetyl-CoA. Tetradecanoyl-CoA + Acetyl-CoA <=> CoA + 3-Oxopalmitoyl-CoA (R03991, EC 2.3.1.16). Catalysed by acetyl-CoA acyltransferase: O5O44_05560.
(S)-3-Hydroxytetradecanoyl-CoA <=> 3-Oxotetradecanoyl-CoA. (S)-3-Hydroxytetradecanoyl-CoA + NAD+ <=> 3-Oxotetradecanoyl-CoA + NADH (R04739, EC 1.1.1.35). Catalysed by 3-hydroxyacyl-CoA dehydrogenase: O5O44_05565.
3-Oxotetradecanoyl-CoA <=> Lauroyl-CoA + Acetyl-CoA. Lauroyl-CoA + Acetyl-CoA <=> CoA + 3-Oxotetradecanoyl-CoA (R03858, EC 2.3.1.16). Catalysed by acetyl-CoA acyltransferase: O5O44_05560.
(S)-3-Hydroxydodecanoyl-CoA <=> 3-Oxododecanoyl-CoA. (S)-3-Hydroxydodecanoyl-CoA + NAD+ <=> 3-Oxododecanoyl-CoA + NADH + H+ (R04741, EC 1.1.1.35). Catalysed by 3-hydroxyacyl-CoA dehydrogenase: O5O44_05565.
3-Oxododecanoyl-CoA <=> Decanoyl-CoA + Acetyl-CoA. Decanoyl-CoA + Acetyl-CoA <=> CoA + 3-Oxododecanoyl-CoA (R04742, EC 2.3.1.16). Catalysed by acetyl-CoA acyltransferase: O5O44_05560.
(S)-Hydroxydecanoyl-CoA <=> 3-Oxodecanoyl-CoA. (S)-Hydroxydecanoyl-CoA + NAD+ <=> 3-Oxodecanoyl-CoA + NADH + H+ (R04743, EC 1.1.1.35). Catalysed by 3-hydroxyacyl-CoA dehydrogenase: O5O44_05565.
3-Oxodecanoyl-CoA <=> Octanoyl-CoA + Acetyl-CoA. Octanoyl-CoA + Acetyl-CoA <=> CoA + 3-Oxodecanoyl-CoA (R03778, EC 2.3.1.16). Catalysed by acetyl-CoA acyltransferase: O5O44_05560.
(S)-3-Hydroxyoctanoyl-CoA <=> 3-Oxooctanoyl-CoA. (S)-3-Hydroxyoctanoyl-CoA + NAD+ <=> 3-Oxooctanoyl-CoA + NADH + H+ (R04745, EC 1.1.1.35). Catalysed by 3-hydroxyacyl-CoA dehydrogenase: O5O44_05565.
3-Oxooctanoyl-CoA <=> Hexanoyl-CoA + Acetyl-CoA. Hexanoyl-CoA + Acetyl-CoA <=> CoA + 3-Oxooctanoyl-CoA (R04747, EC 2.3.1.16). Catalysed by acetyl-CoA acyltransferase: O5O44_05560.
(S)-Hydroxyhexanoyl-CoA <=> 3-Oxohexanoyl-CoA. (S)-Hydroxyhexanoyl-CoA + NAD+ <=> 3-Oxohexanoyl-CoA + NADH + H+ (R04748, EC 1.1.1.35). Catalysed by 3-hydroxyacyl-CoA dehydrogenase: O5O44_05565.
3-Oxohexanoyl-CoA <=> Butanoyl-CoA + Acetyl-CoA. Acetyl-CoA + Butanoyl-CoA <=> CoA + 3-Oxohexanoyl-CoA (R01177, EC 2.3.1.16, 2.3.1.9). Catalysed by acetyl-CoA C-acetyltransferase: O5O44_11260; acetyl-CoA acyltransferase: O5O44_05560.
Crotonoyl-CoA <=> (S)-3-Hydroxybutanoyl-CoA. (S)-3-Hydroxybutanoyl-CoA <=> Crotonoyl-CoA + H2O (R03026, EC 4.2.1.150). Catalysed by short-chain-enoyl-CoA hydratase: O5O44_02060.
(S)-3-Hydroxybutanoyl-CoA <=> Acetoacetyl-CoA. (S)-3-Hydroxybutanoyl-CoA + NAD+ <=> Acetoacetyl-CoA + NADH + H+ (R01975, EC 1.1.1.35). Catalysed by 3-hydroxyacyl-CoA dehydrogenase: O5O44_05565.
3-Oxopropanoate <=> 3-Hydroxypropanoate. 3-Hydroxypropanoate + NADP+ <=> 3-Oxopropanoate + NADPH + H+ (R09289, EC 1.1.1.-). Catalysed by 3-hydroxy acid dehydrogenase / malonic semialdehyde reductase: O5O44_00835.
2-Hydroxymuconate semialdehyde <=> 2-Hydroxymuconate. 2-Hydroxymuconate semialdehyde + NAD+ + H2O <=> 2-Hydroxymuconate + NADH + H+ (R02762, EC 1.2.1.85). Catalysed by aminomuconate-semialdehyde/2-hydroxymuconate-6-semialdehyde dehydrogenase: O5O44_13190.
2-Hydroxy-5-methyl-cis,cis-muconic semialdehyde <=> 2-Hydroxy-5-methyl-cis,cis-muconate. 2-Hydroxy-5-methyl-cis,cis-muconic semialdehyde + NAD+ + H2O <=> 2-Hydroxy-5-methyl-cis,cis-muconate + NADH + H+ (R05353, EC 1.2.1.85). Catalysed by aminomuconate-semialdehyde/2-hydroxymuconate-6-semialdehyde dehydrogenase: O5O44_13190.
3-Oxo-OPC8-CoA <=> OPC6-CoA. OPC6-CoA + Acetyl-CoA <=> CoA + 3-Oxo-OPC8-CoA (R07891, EC 2.3.1.16). Catalysed by acetyl-CoA acyltransferase: O5O44_05560.
3-Oxo-OPC6-CoA <=> OPC4-CoA. OPC4-CoA + Acetyl-CoA <=> CoA + 3-Oxo-OPC6-CoA (R07895, EC 2.3.1.16). Catalysed by acetyl-CoA acyltransferase: O5O44_05560.
3-Oxo-OPC4-CoA <=> (+)-7-Isojasmonic acid CoA. (+)-7-Isojasmonic acid CoA + Acetyl-CoA <=> CoA + 3-Oxo-OPC4-CoA (R07899, EC 2.3.1.16). Catalysed by acetyl-CoA acyltransferase: O5O44_05560.
(2S)-Ethylmalonyl-CoA <=> (2R)-Ethylmalonyl-CoA (R09979, EC 5.1.99.1). Catalysed by methylmalonyl-CoA/ethylmalonyl-CoA epimerase: mce.
2-Oxoglutarate <=> L-Glutamate. L-Glutamate + NADP+ + H2O <=> 2-Oxoglutarate + Ammonia + NADPH + H+ (R00248, EC 1.4.1.13, 1.4.1.4). Catalysed by glutamate dehydrogenase (NADP+): gdhA (O5O44_02290); glutamate synthase (NADPH) large chain: gltB (O5O44_00565); glutamate synthase (NADPH) small chain: O5O44_00570.
D-Erythrose 4-phosphate + Glycerone phosphate <=> Sedoheptulose 1,7-bisphosphate. Sedoheptulose 1,7-bisphosphate <=> Glycerone phosphate + D-Erythrose 4-phosphate (R01829, EC 4.1.2.13). Catalysed by fructose-bisphosphate aldolase, class II: fbaA; fructose-bisphosphate aldolase, class I: O5O44_14620.
Glutaryl-CoA <=> Crotonoyl-CoA. Glutaryl-CoA + Electron-transferring flavoprotein <=> Crotonoyl-CoA + Reduced electron-transferring flavoprotein + CO2 (R02488, EC 1.3.8.6). Catalysed by glutaryl-CoA dehydrogenase: O5O44_03205.
L-2-Aminoadipate 6-semialdehyde <=> L-2-Aminoadipate (R13037). Catalysed by L-aminoadipate-semialdehyde dehydrogenase: O5O44_00845.
2-Phosphoglycolate <=> Glycolate. 2-Phosphoglycolate + H2O <=> Glycolate + Orthophosphate (R01334, EC 3.1.3.18). Catalysed by phosphoglycolate phosphatase: O5O44_11670.
L-Proline <=> L-Prolyl-[pcp]. L-Proline + Peptidyl-carrier protein + ATP <=> L-Prolyl-[pcp] + AMP + Diphosphate (R06746, EC 6.2.1.53). Catalysed by L-proline---[L-prolyl-carrier protein] ligase: O5O44_10390.
L-Prolyl-[pcp] <=> Pyrrole-2-carbonyl-[pcp]. L-Prolyl-[pcp] + 2 Electron-transferring flavoprotein <=> Pyrrole-2-carbonyl-[pcp] + 2 Reduced electron-transferring flavoprotein (R06747, EC 1.3.8.14). Catalysed by L-prolyl-PCP dehydrogenase: O5O44_10395.
Uridine <=> alpha-D-Ribose 1-phosphate. Uridine + Orthophosphate <=> Uracil + alpha-D-Ribose 1-phosphate (R01876, EC 2.4.2.2, 2.4.2.3). Catalysed by uridine phosphorylase: O5O44_09160; purine/pyrimidine-nucleoside phosphorylase: O5O44_00435.
D-Ribulose 1-phosphate <=> Glycerone phosphate. D-Ribulose 1-phosphate <=> Glycerone phosphate + Glycolaldehyde (R12696, EC 4.1.2.17). Catalysed by L-fuculose-phosphate aldolase: O5O44_05185.
Thiamin monophosphate <=> Thiamin diphosphate. ATP + Thiamin monophosphate <=> ADP + Thiamin diphosphate (R00617, EC 2.7.4.16). Catalysed by thiamine-monophosphate kinase: thiL (O5O44_02680).
2-Methoxy-6-all-trans-polyprenyl-1,4-benzoquinol <=> 5-Methoxy-2-methyl-3-(all-trans-polyprenyl)benzene-1,4-diol. S-Adenosyl-L-methionine + 2-Methoxy-6-all-trans-polyprenyl-1,4-benzoquinol <=> S-Adenosyl-L-homocysteine + 5-Methoxy-2-methyl-3-(all-trans-polyprenyl)benzene-1,4-diol (R09737, EC 2.1.1.201). Catalysed by demethylmenaquinone methyltransferase / 2-methoxy-6-polyprenyl-1,4-benzoquinol methylase: ubiE.
D-Xylulose <=> D-Xylulose 5-phosphate. ATP + D-Xylulose <=> ADP + D-Xylulose 5-phosphate (R01639, EC 2.7.1.17). Catalysed by xylulokinase: O5O44_05215.
Cob(II)yrinate a,c diamide <=> Adenosyl cobyrinate a,c diamide. 2 ATP + 2 Cob(II)yrinate a,c diamide + [Reduced NADPH---hemoprotein reductase] <=> 2 Triphosphate + 2 Adenosyl cobyrinate a,c diamide + [Oxidized NADPH---hemoprotein reductase] (R12184, EC 2.5.1.17). Catalysed by cob(I)alamin adenosyltransferase: O5O44_12320.
2-Hydroxy-6-ketononatrienedioate <=> 2-Hydroxy-2,4-pentadienoate. 2-Hydroxy-6-ketononatrienedioate + H2O <=> 2-Hydroxy-2,4-pentadienoate + Fumarate (R06789, EC 3.7.1.14). Catalysed by 2-hydroxy-6-oxonona-2,4-dienedioate hydrolase: O5O44_13595.
(3S)-3-Hydroxyadipyl-CoA <=> 3-Oxoadipyl-CoA. (3S)-3-Hydroxyadipyl-CoA + NAD+ <=> 3-Oxoadipyl-CoA + NADH + H+ (R06941, EC 1.1.1.157). Catalysed by 3-hydroxybutyryl-CoA dehydrogenase: O5O44_08025.
3-Oxoadipyl-CoA <=> Succinyl-CoA. Succinyl-CoA + Acetyl-CoA <=> CoA + 3-Oxoadipyl-CoA (R00829, EC 2.3.1.16). Catalysed by acetyl-CoA acyltransferase: O5O44_05560.
Coproporphyrin III <=> Fe-coproporphyrin III. Fe-coproporphyrin III + 2 H+ <=> Coproporphyrin III + Fe2+ (R11329, EC 4.99.1.9). Catalysed by protoporphyrin/coproporphyrin ferrochelatase: hemH.
L-Leucine <=> 4-Methyl-2-oxopentanoate. L-Leucine + 2-Oxoglutarate <=> 4-Methyl-2-oxopentanoate + L-Glutamate (R01090, EC 2.6.1.42). Catalysed by branched-chain amino acid aminotransferase: O5O44_06375, O5O44_07565.
4-Methyl-2-oxopentanoate + Thiamin diphosphate <=> 3-Methyl-1-hydroxybutyl-ThPP + CO2 (R07601, EC 1.2.4.4). Catalysed by 2-oxoisovalerate dehydrogenase E1 component: O5O44_09180.
3-Methyl-1-hydroxybutyl-ThPP + Enzyme N6-(lipoyl)lysine <=> [Dihydrolipoyllysine-residue (2-methylpropanoyl)transferase] S-(3-methylbutanoyl)dihydrolipoyllysine + Thiamin diphosphate (R07602, EC 1.2.4.4). Catalysed by 2-oxoisovalerate dehydrogenase E1 component: O5O44_09180.
3-Methylcrotonyl-CoA <=> 3-Methylglutaconyl-CoA. ATP + 3-Methylcrotonyl-CoA + HCO3- <=> ADP + Orthophosphate + 3-Methylglutaconyl-CoA (R04138, EC 6.4.1.4). Catalysed by 3-methylcrotonyl-CoA carboxylase beta subunit: O5O44_10075.
(S)-3-Hydroxy-3-methylglutaryl-CoA <=> Acetoacetate. (S)-3-Hydroxy-3-methylglutaryl-CoA <=> Acetyl-CoA + Acetoacetate (R01360, EC 4.1.3.4). Catalysed by hydroxymethylglutaryl-CoA lyase: O5O44_06910.
D-Glyceraldehyde 3-phosphate + Pyruvate <=> 1-Deoxy-D-xylulose 5-phosphate. Pyruvate + D-Glyceraldehyde 3-phosphate <=> 1-Deoxy-D-xylulose 5-phosphate + CO2 (R05636, EC 2.2.1.7). Catalysed by 1-deoxy-D-xylulose-5-phosphate synthase: dxs (O5O44_00385).
Indoleglycerol phosphate <=> Indole. Indoleglycerol phosphate <=> Indole + D-Glyceraldehyde 3-phosphate (R02340, EC 4.2.1.20). Catalysed by tryptophan synthase alpha chain: trpA; tryptophan synthase beta chain: trpB.
Nitrous oxide <=> Nitrogen. Nitrogen + 2 Ferricytochrome c + H2O <=> Nitrous oxide + 2 Ferrocytochrome c + 2 H+ (R02804, EC 1.7.2.4). Catalysed by nitrous-oxide reductase: nosZ (O5O44_00285).
Acetate <=> Acetyl-CoA. ATP + Acetate + CoA <=> AMP + Diphosphate + Acetyl-CoA (R00235, EC 6.2.1.1). Catalysed by acetyl-CoA synthetase: acs (O5O44_11595), O5O44_11715.
5,10-Methylenetetrahydrofolate <=> 5-Methyltetrahydrofolate. 5-Methyltetrahydrofolate + NAD+ <=> 5,10-Methylenetetrahydrofolate + NADH + H+ (R07168, EC 1.5.1.54). Catalysed by methylenetetrahydrofolate reductase (NADH): metF (O5O44_15655).
2-Oxo-3-hydroxy-4-phosphobutanoate <=> O-Phospho-4-hydroxy-L-threonine. O-Phospho-4-hydroxy-L-threonine + 2-Oxoglutarate <=> 2-Oxo-3-hydroxy-4-phosphobutanoate + L-Glutamate (R05085, EC 2.6.1.52). Catalysed by phosphoserine aminotransferase: serC.
3-Amino-2-oxopropyl phosphate <=> Pyridoxine phosphate. 3-Amino-2-oxopropyl phosphate + 1-Deoxy-D-xylulose 5-phosphate <=> Pyridoxine phosphate + Orthophosphate + 2 H2O (R05838, EC 2.6.99.2). Catalysed by pyridoxine 5-phosphate synthase: O5O44_16135.
Pyridoxine phosphate <=> Pyridoxal phosphate. Pyridoxine phosphate + Oxygen <=> Hydrogen peroxide + Pyridoxal phosphate (R00278, EC 1.4.3.5). Catalysed by pyridoxamine 5'-phosphate oxidase: pdxH (O5O44_08905).
D-Galactonate <=> 2-Dehydro-3-deoxy-D-galactonate. D-Galactonate <=> 2-Dehydro-3-deoxy-D-galactonate + H2O (R03033, EC 4.2.1.6). Catalysed by galactonate dehydratase: dgoD (O5O44_08570).
D-Glyceraldehyde 3-phosphate <=> 3-Phospho-D-glycerate. D-Glyceraldehyde 3-phosphate + NADP+ + H2O <=> 3-Phospho-D-glycerate + NADPH + H+ (R01058, EC 1.2.1.9). Catalysed by glyceraldehyde-3-phosphate dehydrogenase (NADP+): O5O44_15880.
IMP <=> Inosine. IMP + H2O <=> Inosine + Orthophosphate (R01126, EC 3.1.3.5). Catalysed by 5'-nucleotidase: O5O44_07775; 5'/3'-nucleotidase: surE.
AMP <=> Adenosine. AMP + H2O <=> Adenosine + Orthophosphate (R00183, EC 3.1.3.5). Catalysed by 5'-nucleotidase: O5O44_07775; 5'/3'-nucleotidase: surE.
Inosine <=> Hypoxanthine. Inosine + Orthophosphate <=> Hypoxanthine + alpha-D-Ribose 1-phosphate (R01863, EC 2.4.2.1). Catalysed by purine-nucleoside phosphorylase: O5O44_03750; purine-nucleoside phosphorylase: deoD; purine/pyrimidine-nucleoside phosphorylase: O5O44_00435.
Thiamin monophosphate <=> Thiamine. Thiamin monophosphate + H2O <=> Thiamine + Orthophosphate (R02135, EC 3.1.3.100). Catalysed by ribosome biogenesis GTPase / thiamine phosphate phosphatase: rsgA (O5O44_15595).
2-trans,6-trans-Farnesal <=> Farnesoic acid. 2-trans,6-trans-Farnesal + NAD+ + H2O <=> Farnesoic acid + NADH + H+ (R08146, EC 1.2.1.3). Catalysed by aldehyde dehydrogenase (NAD+): O5O44_10590.
L-Threonine <=> 2-Oxobutanoate. L-Threonine <=> 2-Oxobutanoate + Ammonia (R00996, EC 4.3.1.19). Catalysed by threonine dehydratase: ilvA (O5O44_15885).
7,8-Dihydroneopterin 3'-triphosphate <=> 6-Pyruvoyltetrahydropterin. 7,8-Dihydroneopterin 3'-triphosphate <=> 6-Pyruvoyltetrahydropterin + Triphosphate (R04286, EC 4.2.3.12). Catalysed by 6-pyruvoyltetrahydropterin/6-carboxytetrahydropterin synthase: O5O44_01045, O5O44_12525.
L-Serine <=> O-Acetyl-L-serine. L-Serine + Acetyl-CoA <=> O-Acetyl-L-serine + CoA (R00586, EC 2.3.1.30). Catalysed by serine O-acetyltransferase: O5O44_15680.
Ammonia <=> L-Glutamine. ATP + L-Glutamate + Ammonia <=> ADP + Orthophosphate + L-Glutamine (R00253, EC 6.3.1.2). Catalysed by glutamine synthetase: O5O44_06235, O5O44_06240.
(2R)-3-Sulfolactate <=> 3-Sulfopyruvate. (2R)-3-Sulfolactate + NAD+ <=> 3-Sulfopyruvate + NADH + H+ (R07136, EC 1.1.1.37). Catalysed by malate dehydrogenase: mdh.
N-Acetylornithine <=> L-Ornithine. N-Acetylornithine + H2O <=> Acetate + L-Ornithine (R00669, EC 3.5.1.16). Catalysed by acetylornithine deacetylase: O5O44_15775.
3-Dehydrosphinganine <=> Sphinganine. Sphinganine + NADP+ <=> 3-Dehydrosphinganine + NADPH + H+ (R02978, EC 1.1.1.102). Catalysed by 3-dehydrosphinganine reductase: O5O44_10340.
Nitrate <=> Nitrite. 2 Ferrocytochrome + Nitrate <=> 2 Ferricytochrome + Nitrite + H2O (R03071, EC 1.9.6.1). Catalysed by nitrate reductase (cytochrome): O5O44_08405.
D-Galacturonate <=> D-Tagaturonate (R01983, EC 5.3.1.12). Catalysed by glucuronate isomerase: uxaC.
L-Serine <=> Pyruvate. L-Serine <=> Pyruvate + Ammonia (R00220, EC 4.3.1.17, 4.3.1.19). Catalysed by L-serine dehydratase: O5O44_10565; threonine dehydratase: ilvA.
3-Aminopropanal <=> beta-Alanine. 3-Aminopropanal + NAD+ + H2O <=> beta-Alanine + NADH + H+ (R00904, EC 1.2.1.3). Catalysed by aldehyde dehydrogenase (NAD+): O5O44_10590.
UDP-2-acetamido-2-deoxy-alpha-D-ribo-hex-3-uluronate <=> UDP-2-acetamido-3-amino-2,3-dideoxy-alpha-D-glucuronate. UDP-2-acetamido-2-deoxy-alpha-D-ribo-hex-3-uluronate + L-Glutamate <=> UDP-2-acetamido-3-amino-2,3-dideoxy-alpha-D-glucuronate + 2-Oxoglutarate (R10141, EC 2.6.1.98). Catalysed by UDP-2-acetamido-2-deoxy-ribo-hexuluronate aminotransferase: O5O44_16015.
L-Arginine <=> Agmatine. L-Arginine <=> Agmatine + CO2 (R00566, EC 4.1.1.19). Catalysed by arginine decarboxylase: O5O44_03660.
N4-Acetylaminobutanal <=> 4-Acetamidobutanoate. N4-Acetylaminobutanal + NAD+ + H2O <=> 4-Acetamidobutanoate + NADH + H+ (R05050, EC 1.2.1.3). Catalysed by aldehyde dehydrogenase (NAD+): O5O44_10590.
1-Acyl-sn-glycerol 3-phosphate <=> Phosphatidate. Phosphatidate + CoA <=> 1-Acyl-sn-glycerol 3-phosphate + Acyl-CoA (R02241, EC 2.3.1.51). Catalysed by 1-acyl-sn-glycerol-3-phosphate acyltransferase: O5O44_01885, O5O44_02110.
Canthaxanthin <=> Phoenicoxanthin. Canthaxanthin + 2 Reduced ferredoxin + H+ + Oxygen <=> Phoenicoxanthin + 2 Oxidized ferredoxin + H2O (R07568, EC 1.14.15.24). Catalysed by beta-carotene 3-hydroxylase: O5O44_06650.
Phoenicoxanthin <=> Astaxanthin. Phoenicoxanthin + 2 Reduced ferredoxin + H+ + Oxygen <=> Astaxanthin + 2 Oxidized ferredoxin + H2O (R07572, EC 1.14.15.24). Catalysed by beta-carotene 3-hydroxylase: O5O44_06650.
1,6-Anhydro-N-acetyl-beta-muramate <=> N-Acetylmuramic acid 6-phosphate. ATP + 1,6-Anhydro-N-acetyl-beta-muramate + H2O <=> ADP + N-Acetylmuramic acid 6-phosphate (R12755, EC 2.7.1.170). Catalysed by anhydro-N-acetylmuramic acid kinase: O5O44_03780.
Prephenate <=> 3-(4-Hydroxyphenyl)pyruvate. Prephenate + NAD+ <=> 3-(4-Hydroxyphenyl)pyruvate + CO2 + NADH + H+ (R01728, EC 1.3.1.12). Catalysed by prephenate dehydrogenase: O5O44_15610.
alpha-D-Glucose 6-phosphate <=> D-Glucose 1-phosphate. D-Glucose 1-phosphate <=> alpha-D-Glucose 6-phosphate (R00959, EC 5.4.2.2). Catalysed by phosphoglucomutase: O5O44_05705, O5O44_10805.
L-Arogenate <=> L-Phenylalanine. L-Arogenate <=> L-Phenylalanine + H2O + CO2 (R00691, EC 4.2.1.51). Catalysed by prephenate dehydratase: O5O44_15620.
L-Glutamate 5-semialdehyde <=> L-Glutamate. L-Glutamate 5-semialdehyde + NADP+ + H2O <=> L-Glutamate + NADPH + H+ (R13148, EC 1.2.1.88). Catalysed by 1-pyrroline-5-carboxylate dehydrogenase: pruA (O5O44_13370).
gamma-L-Glutamyl-L-cysteine <=> Glutathione. ATP + gamma-L-Glutamyl-L-cysteine + Glycine <=> ADP + Orthophosphate + Glutathione (R00497, EC 6.3.2.3). Catalysed by glutathione synthase: gshB (O5O44_10235).
GDP-4-dehydro-6-deoxy-D-mannose <=> GDP-L-fucose. GDP-L-fucose + NADP+ <=> GDP-4-dehydro-6-deoxy-D-mannose + NADPH + H+ (R05692, EC 1.1.1.271). Catalysed by GDP-L-fucose synthase: O5O44_01620.
UDP-N-acetyl-alpha-D-glucosamine <=> UDP-N-acetyl-D-mannosamine (R00420, EC 5.1.3.14). Catalysed by UDP-N-acetylglucosamine 2-epimerase (non-hydrolysing): wecB (O5O44_01720).
Hexadecanoic acid <=> Palmitoyl-CoA. ATP + Hexadecanoic acid + CoA <=> AMP + Palmitoyl-CoA + Diphosphate (R01280, EC 6.2.1.3). Catalysed by long-chain-fatty-acid---CoA ligase: O5O44_05580.
D-Ribose 5-phosphate <=> 5-Phospho-alpha-D-ribose 1-diphosphate. ATP + D-Ribose 5-phosphate <=> AMP + 5-Phospho-alpha-D-ribose 1-diphosphate (R01049, EC 2.7.6.1). Catalysed by ribose-phosphate pyrophosphokinase: O5O44_00695, O5O44_14670.
2-Oxoadipate <=> Glutaryl-CoA. 2-Oxoadipate + CoA + NAD+ <=> Glutaryl-CoA + CO2 + NADH + H+ (R01933, EC 1.2.1.-). Catalysed by dihydrolipoyl dehydrogenase: lpdA; 2-oxoglutarate dehydrogenase E2 component (dihydrolipoamide succinyltransferase): odhB, O5O44_12425.
Malonyl-[acyl-carrier protein] + Hexadecanoyl-[acp] <=> 3-Oxostearoyl-[acp]. Hexadecanoyl-[acp] + Malonyl-[acyl-carrier protein] <=> 3-Oxostearoyl-[acp] + Acyl-carrier protein + CO2 (R07762, EC 2.3.1.179). Catalysed by 3-oxoacyl-[acyl-carrier-protein] synthase II: fabF.
3-Oxostearoyl-[acp] <=> (3R)-3-Hydroxyoctadecanoyl-[acyl-carrier protein]. 3-Oxostearoyl-[acp] + NADPH + H+ <=> (3R)-3-Hydroxyoctadecanoyl-[acyl-carrier protein] + NADP+ (R07763, EC 1.1.1.100). Catalysed by 3-oxoacyl-[acyl-carrier protein] reductase: O5O44_07310, fabG, O5O44_13195.
(2E)-Octadecenoyl-[acp] <=> Octadecanoyl-[acyl-carrier protein]. (2E)-Octadecenoyl-[acp] + NADH + H+ <=> Octadecanoyl-[acyl-carrier protein] + NAD+ (R07765, EC 1.3.1.9). Catalysed by enoyl-[acyl-carrier protein] reductase I: O5O44_07820; enoyl-[acyl-carrier protein] reductase II: O5O44_07940.
Links beta-Carotene and Zeaxanthin. beta-Carotene + 4 Reduced ferredoxin + 2 H+ + 2 Oxygen <=> Zeaxanthin + 4 Oxidized ferredoxin + 2 H2O (R09747, EC 1.14.15.24). Catalysed by beta-carotene 3-hydroxylase: O5O44_06650.
Acyl-carrier protein <=> Pantetheine 4'-phosphate. Acyl-carrier protein + H2O <=> Pantetheine 4'-phosphate + Apo-[acyl-carrier protein] (R01623, EC 3.1.4.14). Catalysed by acyl carrier protein phosphodiesterase: O5O44_10250.
Hexadecanoyl-[acp] <=> Hexadecenoyl-[acyl-carrier protein]. Hexadecanoyl-[acp] + 2 Reduced ferredoxin + Oxygen + 2 H+ <=> Hexadecenoyl-[acyl-carrier protein] + 2 Oxidized ferredoxin + 2 H2O (R08161, EC 1.14.19.2). Catalysed by acyl-[acyl-carrier protein] desaturase: O5O44_02105.
Acetoacetyl-CoA <=> Acetoacetate. Succinyl-CoA + Acetoacetate <=> Succinate + Acetoacetyl-CoA (R00410, EC 2.8.3.5). Catalysed by 3-oxoacid CoA-transferase subunit A: O5O44_01945; 3-oxoacid CoA-transferase subunit B: O5O44_01950.
Acetoacetyl-CoA <=> (S)-3-Hydroxybutanoyl-CoA. (S)-3-Hydroxybutanoyl-CoA + NADP+ <=> Acetoacetyl-CoA + NADPH + H+ (R01976, EC 1.1.1.157). Catalysed by 3-hydroxybutyryl-CoA dehydrogenase: O5O44_08025.
Propanoyl-CoA <=> Propanoyl phosphate. Propanoyl-CoA + Orthophosphate <=> Propanoyl phosphate + CoA (R00921, EC 2.3.1.8). Catalysed by phosphate acetyltransferase: pta.
Propanoyl-CoA <=> 2-Methylacetoacetyl-CoA. Propanoyl-CoA + Acetyl-CoA <=> CoA + 2-Methylacetoacetyl-CoA (R00927, EC 2.3.1.16). Catalysed by acetyl-CoA acyltransferase: O5O44_05560.
L-Glutamate <=> L-Glutamine. L-Glutamine + H2O <=> L-Glutamate + Ammonia (R00256, EC 3.5.1.2, 6.3.5.5). Catalysed by glutaminase: O5O44_09110; carbamoyl-phosphate synthase large subunit: carB, O5O44_09775; carbamoyl-phosphate synthase small subunit: carA.
2-Oxoglutaramate <=> 2-Oxoglutarate. 2-Oxoglutaramate + H2O <=> 2-Oxoglutarate + Ammonia (R00269, EC 3.5.1.3). Catalysed by omega-amidase: O5O44_03030.
L-Glutamate <=> D-Glutamate (R00260, EC 5.1.1.3). Catalysed by glutamate racemase: murI (O5O44_16175).

The pathway described above: Metabolic pathways - Algibacter luteus
KEGG pathway alut01100
